AGORA2 Bacillus subtilis subsp natto BEST195: Vitamin B2 metabolism
Organism: Bacillus subtilis subsp natto BEST195
13 reactions and 13 genes.

1. 3,4-Dihydroxy-2-butanone-4-phosphate synthase, EC 4.1.99.12
   D-ribulose 5-phosphate(2-) → 3,4-dihydroxy-2-butanone 4-phosphate + Formate + H+  (cytosol)
   Genes: 645657.3.3247_6.peg

2. riboflavin synthase, EC 2.5.1.9
   4-(1-D-Ribitylamino)-5-aminouracil + 3,4-dihydroxy-2-butanone 4-phosphate → 6,7-Dimethyl-8-(1-D-ribityl)lumazine + 2 H2O + phosphate  (cytosol)
   Genes: 645657.3.3246_8.peg

3. riboflavin synthase, EC 2.5.1.9
   2 6,7-Dimethyl-8-(1-D-ribityl)lumazine → 4-(1-D-Ribitylamino)-5-aminouracil + Riboflavin  (cytosol)
   Genes: 645657.3.3248_10.peg

4. Riboflavin Kinase, EC 2.7.1.26
   ATP + Riboflavin → ADP + FMN + H+  (cytosol)
   Genes: 645657.3.2713_17_19.peg

5. FMN Adenylyltransferase, EC 2.7.7.2
   ATP + FMN + H+ → FAD + Diphosphate  (cytosol)
   Genes: 645657.3.2713_17_19.peg

6. diaminohydroxyphosphoribosylaminopryrimidine deaminase (25drapp), EC 3.5.4.26
   2,5-Diamino-6-(ribosylamino)-4-(3H)-pyrimidinone 5-phosphate + H2O + H+ → 5-Amino-6-(5-phosphoribosylamino)uracil + Ammonium  (cytosol)
   Genes: 645657.3.3249_2_5.peg

7. 5-amino-6-(5-phosphoribosylamino)uracil reductase, EC 1.1.1.193
   5-Amino-6-(5-phosphoribosylamino)uracil + H+ + NADPH → 5-Amino-6-(5-phosphoribitylamino)uracil + NADP+  (cytosol)
   Genes: 645657.3.3249_2_5.peg

8. pyrimidine phosphatase, EC 3.1.3.-
   5-Amino-6-(5-phosphoribitylamino)uracil + H2O → 4-(1-D-Ribitylamino)-5-aminouracil + phosphate  (cytosol)

9. Ferroxidase, EC 1.16.3.1
   4 Fe2+ + 4 H+ + O2 → 4 Fe3+ + 2 H2O  (cytosol)
   Genes: BSNT_RS17050 or BSNT_RS15545

10. GTP cyclohydrolase II, EC 3.5.4.25
   GTP + 3 H2O → 2,5-Diamino-6-hydroxy-4-(5-phosphoribosylamino)-pyrimidine + Formate + 2 H+ + Diphosphate  (cytosol)
   Genes: 645657.3.3247_6.peg

11. diaminohydroxyphosphoribosylaminopyrimidine deaminase, EC 3.5.4.26
   2,5-Diamino-6-hydroxy-4-(5-phosphoribosylamino)-pyrimidine + H2O + H+ → 5-Amino-6-(5-phosphoribosylamino)uracil + Ammonium  (cytosol)
   Genes: BSNT_RS11915 and BSNT_RS11915

12. GTP diphosphokinase, EC 2.7.6.5
   ATP + GTP → AMP + Guanosine 3-diphosphate 5-triphosphate + H+  (cytosol)
   Genes: BSNT_RS13990 or (BSNT_RS20445 or BSNT_RS06415)

13. 5-Nucleotidase (dTMP), EC 3.1.3.35, 3.1.3.5, 3.1.3.89
   H2O + NMN → phosphate + N-Ribosylnicotinamide  (cytosol)
   Genes: BSNT_RS04300 or BSNT_RS05220